33029.14 (emmamglass/ProbioticsAndWomensHealth): Ubiquinone and other terpenoid-quinone biosynthesis
Organism: Anaerococcus hydrogenalis
7 reactions and 7 genes.
The model file names no subsystems; reactions are grouped by the subsystem or pathway that their identifiers have in BiGG, VMH, KEGG or MetaCyc, so a group may be only a fragment of its pathway.
The model names genes by KEGG entries, such as fbe:FF125_20465. These are probably homologs, not this organism's own genes.

1. R08774 (rxn15783_c), EC 2.1.1.201
   2-Polyprenyl-6-methoxy-1,4-benzoquinone + S-Adenosyl-L-methionine <-> 2-Polyprenyl-3-methyl-6-methoxy-1,4-benzoquinone + S-Adenosyl-homocysteine + H+  (cytosol)
   Genes: fbe:FF125_20465 or ssr:SALIVB_0134

2. S-Adenosyl-L-Methione:Demethylmenaquinone Methyltransferase (rxn06831_c), EC 2.1.1.163
   2dmmq7 + S-Adenosyl-L-methionine <-> S-Adenosyl-homocysteine + H+ + mql7  (cytosol)
   Genes: fbe:FF125_20465 or ssr:SALIVB_0134

3. S-adenosyl-L-methione:demethylmenaquinol methyltransferase (rxn16584_c), EC 2.1.1.163
   Demethylmenaquinol + S-Adenosyl-L-methionine <-> S-Adenosyl-homocysteine + H+ + Menaquinol  (cytosol)
   Genes: fbe:FF125_20465 or ssr:SALIVB_0134

4. Nadh:Menaquinone Oxidoreductase (rxn11156_c), EC 1.6.5.2
   mql7 + NADH + H+ <-> Menaquinol + NAD  (cytosol)
   Genes: gme:Gmet_1106 or dat:HRM2_16600 or vig:BKP57_09030

5. rxn03397_c, EC 2.1.1.201
   2-Octaprenyl-6-methoxy-1,4-benzoquinone + S-Adenosyl-L-methionine -> 2-Octaprenyl-3-methyl-6-methoxy-1,4-benzoquinone + S-Adenosyl-homocysteine + H+  (cytosol)
   Genes: fbe:FF125_20465 or ssr:SALIVB_0134

6. rxn04674 (rxn04674_c), EC 2.1.1.163
   Demethylphylloquinone + S-Adenosyl-L-methionine -> Vitamin K1 + S-Adenosyl-homocysteine + H+  (cytosol)
   Genes: fbe:FF125_20465 or ssr:SALIVB_0134

7. Tyrosine Transaminase (rxn37937_c), EC 2.6.1.1, 2.6.1.5, 2.6.1.57
   L-Tyrosine + 2-Oxoglutarate <-> L-Glutamate + p-hydroxyphenylpyruvate  (cytosol)
   Genes: cdc:CD196_2223 or mdv:C5Q96_00430